One subsystem of EMBL GEMs Chryseobacterium antarcticum LMG 24720, a genome-scale metabolic model of Chryseobacterium antarcticum LMG 24720: 98 reactions and 28 genes.
The model file names no subsystems; reactions are grouped by the subsystem or pathway that their identifiers have in BiGG, VMH, KEGG or MetaCyc, so a group may be only a fragment of its pathway.

- 1,2-Diacyl-sn-glycerol (didodecanoyl, n-C12:0) [periplasm] → 1,2-Diacyl-sn-glycerol (didodecanoyl, n-C12:0) [cytosol]. 1,2 diacylglycerol transport via flipping (periplasm to cytoplasm, n-C12:0), no gene assigned.
- 1,2-Diacyl-sn-glycerol (ditetradecanoyl, n-C14:0) [periplasm] → 1,2-Diacyl-sn-glycerol (ditetradecanoyl, n-C14:0) [cytosol]. 1,2 diacylglycerol transport via flipping (periplasm to cytoplasm, n-C14:0), no gene assigned.
- 1,2-Diacyl-sn-glycerol (ditetradec-7-enoyl, n-C14:1) [periplasm] → 1,2-Diacyl-sn-glycerol (ditetradec-7-enoyl, n-C14:1) [cytosol]. 1,2 diacylglycerol transport via flipping (periplasm to cytoplasm, n-C14:1), no gene assigned.
- 1,2-Diacyl-sn-glycerol (dihexadecanoyl, n-C16:0) [periplasm] → 1,2-Diacyl-sn-glycerol (dihexadecanoyl, n-C16:0) [cytosol]. 1,2 diacylglycerol transport via flipping (periplasm to cytoplasm, n-C16:0), no gene assigned.
- 1,2-Diacyl-sn-glycerol (dihexadec-9-enoyl, n-C16:1) [periplasm] → 1,2-Diacyl-sn-glycerol (dihexadec-9-enoyl, n-C16:1) [cytosol]. 1,2 diacylglycerol transport via flipping (periplasm to cytoplasm, n-C16:1), no gene assigned.
- 1,2-Diacyl-sn-glycerol (dioctadecanoyl, n-C18:0) [periplasm] → 1,2-Diacyl-sn-glycerol (dioctadecanoyl, n-C18:0) [cytosol]. 1,2 diacylglycerol transport via flipping (periplasm to cytoplasm, n-C18:0), no gene assigned.
- 1,2-Diacyl-sn-glycerol (dioctadec-11-enoyl, n-C18:1) [periplasm] → 1,2-Diacyl-sn-glycerol (dioctadec-11-enoyl, n-C18:1) [cytosol]. 1,2 diacylglycerol transport via flipping (periplasm to cytoplasm, n-C18:1), no gene assigned.
- ATP [cytosol] + H2O [cytosol] + 1,4-alpha-D-glucan [periplasm] → 1,4-alpha-D-glucan [cytosol] + ADP [cytosol] + H+ [cytosol] + Phosphate [cytosol]. 1,4-alpha-D-glucan transport via ABC system (periplasm), no gene assigned.
- 2-octadec-11-enoyl-sn-glycerol 3-phosphate [periplasm] → 2-octadec-11-enoyl-sn-glycerol 3-phosphate [cytosol]. 2-Acyl-sn-glycero-3-phosphatidate (n-C18:1) transporter via facilitated diffusion (periplasm), no gene assigned.
- 2-Acyl-sn-glycero-3-phosphoethanolamine (n-C12:0) [periplasm] → 2-Acyl-sn-glycero-3-phosphoethanolamine (n-C12:0) [cytosol]. 2-Acyl-sn-glycero-3-phosphoethanolamine (n-C12:0) transporter via facilitated diffusion (periplasm), no gene assigned.
- 2-Acyl-sn-glycero-3-phosphoethanolamine (n-C14:0) [periplasm] → 2-Acyl-sn-glycero-3-phosphoethanolamine (n-C14:0) [cytosol]. 2-Acyl-sn-glycero-3-phosphoethanolamine (n-C14:0) transporter via facilitated diffusion (periplasm), no gene assigned.
- 2-Acyl-sn-glycero-3-phosphoethanolamine (n-C14:1) [periplasm] → 2-Acyl-sn-glycero-3-phosphoethanolamine (n-C14:1) [cytosol]. 2-Acyl-sn-glycero-3-phosphoethanolamine (n-C14:1) transporter via facilitated diffusion (periplasm), no gene assigned.
- 2-Acyl-sn-glycero-3-phosphoethanolamine (n-C16:0) [periplasm] → 2-Acyl-sn-glycero-3-phosphoethanolamine (n-C16:0) [cytosol]. 2-Acyl-sn-glycero-3-phosphoethanolamine (n-C16:0) transporter via facilitated diffusion (periplasm), no gene assigned.
- 2-Acyl-sn-glycero-3-phosphoethanolamine (n-C18:0) [periplasm] → 2-Acyl-sn-glycero-3-phosphoethanolamine (n-C18:0) [cytosol]. 2-Acyl-sn-glycero-3-phosphoethanolamine (n-C18:0) transporter via facilitated diffusion (periplasm), no gene assigned.
- 2-Acyl-sn-glycero-3-phosphoglycerol (n-C16:0) [periplasm] → 2-Acyl-sn-glycero-3-phosphoglycerol (n-C16:0) [cytosol]. 2-Acyl-sn-glycero-3-phosphoglycerol (n-C16:0) transporter via facilitated diffusion (periplasm), no gene assigned.
- 2-Oxobutanoate [cytosol] + H+ [cytosol] → H+ [periplasm] + 2-Oxobutanoate [periplasm]. 2-oxobutanoate transport out via proton symport (periplasm), no gene assigned.
- H+ [periplasm] + 3-Oxoadipate [periplasm] ⇌ H+ [cytosol] + 3-Oxoadipate [cytosol]. 3OXOADPt LPAREN pp RPAREN, encoded by WP_081864321.1.
- H+ [periplasm] + 4-Hydroxyphenylacetate [periplasm] → H+ [cytosol] + 4-Hydroxyphenylacetate [cytosol]. 4 hydroxyphenylacetate transport in via proton symport periplasm, no gene assigned.
- Adenosine [periplasm] + H+ [periplasm] ⇌ Adenosine [cytosol] + H+ [cytosol]. Adenosine transport in via proton symport (periplasm), encoded by WP_034716043.1.
- 2-Oxoglutarate [periplasm] + H+ [periplasm] ⇌ 2-Oxoglutarate [cytosol] + H+ [cytosol]. 2-oxoglutarate reversible transport via symport (periplasm), encoded by WP_081864321.1.
- L-Asparagine [periplasm] + H+ [periplasm] ⇌ L-Asparagine [cytosol] + H+ [cytosol]. L-asparagine reversible transport via proton symport (periplasm), no gene assigned.
- Arsenite [cytosol] + Sodium [periplasm] → Sodium [cytosol] + Arsenite [periplasm]. Arsenite transporter via sodium antiport (periplasm), no gene assigned.
- H+ [periplasm] + Arsenate [periplasm] ⇌ Arsenate [cytosol] + H+ [cytosol]. Arsenate reversible transport via symport (periplasm), encoded by WP_034716662.1.
- L-Aspartate [periplasm] + 3 H+ [periplasm] → L-Aspartate [cytosol] + 3 H+ [cytosol]. L-asparate transport via proton symport (3 H) (periplasm), encoded by WP_034716540.1.
- L-Aspartate [periplasm] + H+ [periplasm] → L-Aspartate [cytosol] + H+ [cytosol]. L-aspartate transport in via proton symport (periplasm), encoded by WP_034719024.1.
- Cadmium [cytosol] + H+ [periplasm] + Potassium [periplasm] → H+ [cytosol] + Potassium [cytosol] + Cadmium [periplasm]. Cadmium (Cd+2) transport out via proton antiport (periplasm), encoded by WP_034716905.1 and WP_034716907.1 and WP_051803564.1 and WP_051803619.1.
- Choline [periplasm] + H+ [periplasm] → Choline [cytosol] + H+ [cytosol]. Choline transport via proton symport (periplasm), encoded by WP_034720312.1 or WP_051803750.1.
- CO2 [periplasm] ⇌ CO2 [cytosol]. CO2 transporter via diffusion (periplasm), spontaneous (no gene).
- Co2+ [cytosol] + H+ [periplasm] + Potassium [periplasm] → H+ [cytosol] + Potassium [cytosol] + Co2+ [periplasm]. Cobalt transport out via proton antiporter (periplasm), encoded by WP_034716905.1 and WP_034716907.1 and WP_051803564.1 and WP_051803619.1.
- L-Carnitine [periplasm] + H+ [periplasm] ⇌ L-Carnitine [cytosol] + H+ [cytosol]. L-carnitine outward transport (H+ antiport), encoded by WP_081864321.1.
- ATP [cytosol] + H2O [cytosol] + Crotonobetaine [periplasm] → ADP [cytosol] + Crotonobetaine [cytosol] + H+ [cytosol] + Phosphate [cytosol]. Crotonobetaine transport via ABC system (periplasm), no gene assigned.
- Crotonobetaine [periplasm] + H+ [periplasm] ⇌ Crotonobetaine [cytosol] + H+ [cytosol]. Cronobetaine outward transport (H+ antiport), encoded by WP_081864321.1.
- L-Cysteine [cytosol] → L-Cysteine [periplasm]. L-cysteine export via facilitated transport, encoded by WP_034719594.1.
- Cytidine [periplasm] + H+ [periplasm] ⇌ Cytidine [cytosol] + H+ [cytosol]. Cytidine transport in via proton symport (periplasm), encoded by WP_034716043.1.
- Deoxyadenosine [periplasm] + H+ [periplasm] → Deoxyadenosine [cytosol] + H+ [cytosol]. Deoxyadenosine transport in via proton symport (periplasm), encoded by WP_034716043.1.
- Deoxycytidine [periplasm] + H+ [periplasm] → Deoxycytidine [cytosol] + H+ [cytosol]. Deoxycytidine transport in via proton symport (periplasm), encoded by WP_034716043.1.
- Deoxyguanosine [periplasm] + H+ [periplasm] → Deoxyguanosine [cytosol] + H+ [cytosol]. Deoxyguanosine transport in via proton symport (periplasm), encoded by WP_034716043.1.
- Deoxyinosine [periplasm] + H+ [periplasm] → Deoxyinosine [cytosol] + H+ [cytosol]. Deoxyinosine transport in via proton symport (periplasm), encoded by WP_034716043.1.
- Deoxyuridine [periplasm] + H+ [periplasm] → Deoxyuridine [cytosol] + H+ [cytosol]. Deoxyuridine transport in via proton symport (periplasm), encoded by WP_034716043.1.
- Ethanol [periplasm] ⇌ Ethanol [cytosol]. Ethanol reversible transport via diffusion (periplasm), spontaneous (no gene).
- ATP [cytosol] + CoA [cytosol] + H+ [periplasm] + Isobutyrate [periplasm] → AMP [cytosol] + H+ [cytosol] + Diphosphate [cytosol] + Isobutyryl-CoA [cytosol]. Fatty-acid--CoA ligase (isobutanoate transport via vectoral Co-A coupling), no gene assigned.
- Fe2+ [cytosol] + H+ [periplasm] + Potassium [periplasm] → H+ [cytosol] + Potassium [cytosol] + Fe2+ [periplasm]. Iron(II) transport out via antiport (periplasm), encoded by WP_034716905.1 and WP_034716907.1 and WP_051803564.1 and WP_051803619.1.
- Fumarate [periplasm] + 3 H+ [periplasm] → Fumarate [cytosol] + 3 H+ [cytosol]. Fumarate transport via proton symport (3 H) (periplasm), encoded by WP_034716540.1.
- Succinate [cytosol] + Fumarate [periplasm] ⇌ Fumarate [cytosol] + Succinate [periplasm]. Succinate:fumarate antiporter (periplasm), encoded by WP_034716540.1.
- 3 H+ [periplasm] + Succinate [periplasm] → 3 H+ [cytosol] + Succinate [cytosol]. Succintate transport via proton symport (3 H) (periplasm), encoded by WP_034716540.1.
- L-Glutamate [periplasm] + H+ [periplasm] ⇌ L-Glutamate [cytosol] + H+ [cytosol]. L-glutamate transport via proton symport, reversible (periplasm), encoded by WP_034719024.1.
- Glycine betaine [periplasm] + H+ [periplasm] → Glycine betaine [cytosol] + H+ [cytosol]. Glycine betaine transport via proton symport (periplasm), encoded by WP_081864321.1.
- Glycerol [cytosol] ⇌ Glycerol [periplasm]. Glycerol transport via channel (periplasm), spontaneous (no gene).
- Guanosine [periplasm] + H+ [periplasm] → Guanosine [cytosol] + H+ [cytosol]. Guanosine transport in via proton symport (periplasm), encoded by WP_034716043.1.
- H2O [periplasm] ⇌ H2O [cytosol]. H2O transport via diffusion (periplasm), spontaneous (no gene).
- H+ [periplasm] + L-Isoleucine [periplasm] ⇌ H+ [cytosol] + L-Isoleucine [cytosol]. L-isoleucine reversible transport via proton symport (periplasm), no gene assigned.
- H+ [cytosol] + Indole [cytosol] → H+ [periplasm] + Indole [periplasm]. Indole transport via proton symport, irreversible (periplasm), encoded by WP_034717727.1 or WP_034720850.1 or (WP_034717725.1 and WP_034717727.1) or (WP_034717725.1 and WP_034717727.1 and WP_034720733.1).
- H+ [periplasm] + Inosine [periplasm] ⇌ H+ [cytosol] + Inosine [cytosol]. Inosine transport in via proton symport (periplasm), encoded by WP_034716043.1.
- ATP [cytosol] + H2O [cytosol] + KDO(2)-lipid IV(A) [cytosol] → ADP [cytosol] + H+ [cytosol] + Phosphate [cytosol] + KDO(2)-lipid IV(A) [periplasm]. KDO(2)-lipid IV A transport via ABC system (periplasm), encoded by WP_034717721.1 or WP_034718961.1.
- L-alanine-L-glutamate [periplasm] + H+ [periplasm] → L-alanine-L-glutamate [cytosol] + H+ [cytosol]. L-alanyl-L-glutamate transport in via proton symport (periplasm), encoded by WP_034720529.1 or WP_034720531.1.
- 3 H+ [periplasm] + L-Malate [periplasm] → 3 H+ [cytosol] + L-Malate [cytosol]. Malate transport via proton symport (3 H) (periplasm), encoded by WP_034716540.1.
- ATP [cytosol] + H2O [cytosol] + Maltohexaose [periplasm] → ADP [cytosol] + H+ [cytosol] + Maltohexaose [cytosol] + Phosphate [cytosol]. Maltohexaose transport via ABC system (periplasm), no gene assigned.
- H+ [periplasm] + Melibiose [periplasm] → H+ [cytosol] + Melibiose [cytosol]. Melibiose transport in via symport (periplasm), no gene assigned.
- Methanol [periplasm] ⇌ Methanol [cytosol]. Methanol reversible transport via diffusion (periplasm), spontaneous (no gene).
- Nickel [cytosol] + H+ [periplasm] + Potassium [periplasm] → H+ [cytosol] + Potassium [cytosol] + Nickel [periplasm]. Nickel transport out via antiport (periplasm), encoded by WP_034716905.1 and WP_034716907.1 and WP_051803564.1 and WP_051803619.1.
- NMN [periplasm] → NMN [cytosol]. NMN permease (periplasm), encoded by WP_034716790.1.
- Formate [cytosol] + Oxalate [periplasm] ⇌ Oxalate [cytosol] + Formate [periplasm]. Oxalate:Formate antiporter (periplasm), encoded by WP_034716759.1.
- ATP [cytosol] + H2O [cytosol] + 1,2-didodecanoyl-sn-glycerol 3-phosphate [cytosol] → ADP [cytosol] + H+ [cytosol] + Phosphate [cytosol] + 1,2-didodecanoyl-sn-glycerol 3-phosphate [periplasm]. Phosphatidate transport via ABC system (n-C12:0, periplasm), encoded by WP_034717721.1 or WP_034718961.1.
- ATP [cytosol] + H2O [cytosol] + 1,2-ditetradecanoyl-sn-glycerol 3-phosphate [cytosol] → ADP [cytosol] + H+ [cytosol] + Phosphate [cytosol] + 1,2-ditetradecanoyl-sn-glycerol 3-phosphate [periplasm]. Phosphatidate transport via ABC system (n-C14:0, periplasm), encoded by WP_034717721.1 or WP_034718961.1.
- ATP [cytosol] + H2O [cytosol] + 1,2-ditetradec-7-enoyl-sn-glycerol 3-phosphate [cytosol] → ADP [cytosol] + H+ [cytosol] + Phosphate [cytosol] + 1,2-ditetradec-7-enoyl-sn-glycerol 3-phosphate [periplasm]. Phosphatidate transport via ABC system (n-C14:1, periplasm), encoded by WP_034717721.1 or WP_034718961.1.
- ATP [cytosol] + H2O [cytosol] + 1,2-dihexadecanoyl-sn-glycerol 3-phosphate [cytosol] → ADP [cytosol] + H+ [cytosol] + Phosphate [cytosol] + 1,2-dihexadecanoyl-sn-glycerol 3-phosphate [periplasm]. Phosphatidate transport via ABC system (n-C16:0, periplasm), encoded by WP_034717721.1 or WP_034718961.1.
- ATP [cytosol] + H2O [cytosol] + 1,2-dihexadec-9-enoyl-sn-glycerol 3-phosphate [cytosol] → ADP [cytosol] + H+ [cytosol] + Phosphate [cytosol] + 1,2-dihexadec-9-enoyl-sn-glycerol 3-phosphate [periplasm]. Phosphatidate transport via ABC system (n-C16:1, periplasm), encoded by WP_034717721.1 or WP_034718961.1.
- ATP [cytosol] + H2O [cytosol] + 1,2-dioctadecanoyl-sn-glycerol 3-phosphate [cytosol] → ADP [cytosol] + H+ [cytosol] + Phosphate [cytosol] + 1,2-dioctadecanoyl-sn-glycerol 3-phosphate [periplasm]. Phosphatidate transport via ABC system (n-C18:0, periplasm), encoded by WP_034717721.1 or WP_034718961.1.
- ATP [cytosol] + H2O [cytosol] + 1,2-dioctadec-11-enoyl-sn-glycerol 3-phosphate [cytosol] → ADP [cytosol] + H+ [cytosol] + Phosphate [cytosol] + 1,2-dioctadec-11-enoyl-sn-glycerol 3-phosphate [periplasm]. Phosphatidate transport via ABC system (n-C18:1, periplasm), encoded by WP_034717721.1 or WP_034718961.1.
- Sodium [periplasm] + Phenylacetic acid [periplasm] ⇌ Sodium [cytosol] + Phenylacetic acid [cytosol]. Phenylacetic acid transport via sodium symport MSF, no gene assigned.
- ATP [cytosol] + H2O [cytosol] + Phosphatidylethanolamine (didodecanoyl, n-C12:0) [cytosol] → ADP [cytosol] + H+ [cytosol] + Phosphate [cytosol] + Phosphatidylethanolamine (didodecanoyl, n-C12:0) [periplasm]. Phosphatidylethanolamine transport via ABC system (n-C12:0, periplasm), encoded by WP_034717721.1 or WP_034718961.1.
- ATP [cytosol] + H2O [cytosol] + Phosphatidylethanolamine (ditetradecanoyl, n-C14:0) [cytosol] → ADP [cytosol] + H+ [cytosol] + Phosphate [cytosol] + Phosphatidylethanolamine (ditetradecanoyl, n-C14:0) [periplasm]. Phosphatidylethanolamine transport via ABC system (n-C14:0, periplasm), encoded by WP_034717721.1 or WP_034718961.1.
- ATP [cytosol] + H2O [cytosol] + Phosphatidylethanolamine (ditetradec-7-enoyl, n-C14:1) [cytosol] → ADP [cytosol] + H+ [cytosol] + Phosphate [cytosol] + Phosphatidylethanolamine (ditetradec-7-enoyl, n-C14:1) [periplasm]. Phosphatidylethanolamine transport via ABC system (n-C14:1, periplasm), encoded by WP_034717721.1 or WP_034718961.1.
- ATP [cytosol] + H2O [cytosol] + Phosphatidylethanolamine (dihexadecanoyl, n-C16:0) [cytosol] → ADP [cytosol] + H+ [cytosol] + Phosphate [cytosol] + Phosphatidylethanolamine (dihexadecanoyl, n-C16:0) [periplasm]. Phosphatidylethanolamine transport via ABC system (n-C16:0, periplasm), encoded by WP_034717721.1 or WP_034718961.1.
- ATP [cytosol] + H2O [cytosol] + Phosphatidylethanolamine (dihexadec-9enoyl, n-C16:1) [cytosol] → ADP [cytosol] + H+ [cytosol] + Phosphate [cytosol] + Phosphatidylethanolamine (dihexadec-9enoyl, n-C16:1) [periplasm]. Phosphatidylethanolamine transport via ABC system (n-C16:1, periplasm), encoded by WP_034717721.1 or WP_034718961.1.
- ATP [cytosol] + H2O [cytosol] + Phosphatidylethanolamine (dioctadecanoyl, n-C18:0) [cytosol] → ADP [cytosol] + H+ [cytosol] + Phosphate [cytosol] + Phosphatidylethanolamine (dioctadecanoyl, n-C18:0) [periplasm]. Phosphatidylethanolamine transport via ABC system (n-C18:0, periplasm), encoded by WP_034717721.1 or WP_034718961.1.
- ATP [cytosol] + H2O [cytosol] + Phosphatidylethanolamine (dioctadec-11-enoyl, n-C18:1) [cytosol] → ADP [cytosol] + H+ [cytosol] + Phosphate [cytosol] + Phosphatidylethanolamine (dioctadec-11-enoyl, n-C18:1) [periplasm]. Phosphatidylethanolamine transport via ABC system (n-C18:1, periplasm), encoded by WP_034717721.1 or WP_034718961.1.
- ATP [cytosol] + H2O [cytosol] + Phosphatidylglycerol (dihexadecanoyl, n-C16:0) [cytosol] → ADP [cytosol] + H+ [cytosol] + Phosphate [cytosol] + Phosphatidylglycerol (dihexadecanoyl, n-C16:0) [periplasm]. Phosphatidylglycerol transport via ABC system (n-C16:0, periplasm), encoded by WP_034717721.1 or WP_034718961.1.
- ATP [cytosol] + H2O [cytosol] + Protoheme [cytosol] → ADP [cytosol] + H+ [cytosol] + Phosphate [cytosol] + Protoheme [periplasm]. Protoheme transport via ABC system (periplasm) (EC 3.6.3.41), encoded by WP_034716690.1 and WP_034717781.1 and WP_034718542.1.
- H2O [cytosol] + Diphosphate [cytosol] → 2 Phosphate [cytosol] + H+ [periplasm]. Inorganic diphosphatase (one proton translocation) (periplasm) (EC 3.6.1.1), encoded by WP_034720632.1.
- Sodium [periplasm] + Propionate (n-C3:0) [periplasm] → Sodium [cytosol] + Propionate (n-C3:0) [cytosol]. Na+/Propionate symporter (periplasm), no gene assigned.
- ATP [cytosol] + H2O [cytosol] + L-Prolinylglycine [periplasm] → ADP [cytosol] + H+ [cytosol] + Phosphate [cytosol] + L-Prolinylglycine [cytosol]. L-Prolinylglycine (Pro-Gly) transport via ABC system (periplasm), no gene assigned.
- H+ [periplasm] + L-Proline [periplasm] ⇌ H+ [cytosol] + L-Proline [cytosol]. L-proline reversible transport via proton symport (periplasm), encoded by WP_081864321.1.
- ATP [cytosol] + H2O [cytosol] + D-Ribose [periplasm] → ADP [cytosol] + H+ [cytosol] + Phosphate [cytosol] + D-Ribose [cytosol]. D-ribose transport via ABC system (periplasm) (EC 3.6.3.17), encoded by WP_034717447.1.
- H+ [periplasm] + Shikimate [periplasm] → H+ [cytosol] + Shikimate [cytosol]. Shikimate transport in via proton symport (periplasm), encoded by WP_081864321.1.
- Spermidine [cytosol] + H+ [periplasm] → H+ [cytosol] + Spermidine [periplasm]. Spermidine transport out via proton antiport (periplasm), encoded by WP_034718658.1.
- 3 H+ [periplasm] + D-tartrate [periplasm] → 3 H+ [cytosol] + D-tartrate [cytosol]. D-tartrate transport via proton symport (3 H) (periplasm), encoded by WP_034716540.1.
- ATP [cytosol] + H2O [cytosol] + Taurine [periplasm] → ADP [cytosol] + H+ [cytosol] + Phosphate [cytosol] + Taurine [cytosol]. Taurine transport via ABC system (periplasm) (EC 3.6.3.36), no gene assigned.
- H+ [periplasm] + Thymidine [periplasm] ⇌ H+ [cytosol] + Thymidine [cytosol]. Thymidine transport in via proton symport (periplasm), encoded by WP_034716043.1.
- H+ [periplasm] + 4-Hydroxybenzoate [periplasm] ⇌ 4-Hydroxybenzoate [cytosol] + H+ [cytosol]. UHBZ1t LPAREN pp RPAREN, no gene assigned.
- H+ [periplasm] + Uridine [periplasm] ⇌ H+ [cytosol] + Uridine [cytosol]. Uridine transport in via proton symport (periplasm), encoded by WP_034716043.1.
- ATP [cytosol] + H2O [cytosol] + L-Valine [periplasm] → ADP [cytosol] + H+ [cytosol] + Phosphate [cytosol] + L-Valine [cytosol]. L-valine transport via ABC system (periplasm), no gene assigned.
- H+ [periplasm] + Xanthosine [periplasm] ⇌ H+ [cytosol] + Xanthosine [cytosol]. Xanthosine transport via proton symport (periplasm), encoded by WP_034716043.1.
- Zinc [cytosol] + H+ [periplasm] + Potassium [periplasm] → H+ [cytosol] + Potassium [cytosol] + Zinc [periplasm]. Zinc transport out via antiport (periplasm), encoded by WP_034716905.1 and WP_034716907.1 and WP_051803564.1 and WP_051803619.1.
- D-Carnitine [periplasm] + H+ [periplasm] ⇌ D-Carnitine [cytosol] + H+ [cytosol]. D-carnitine outward transport (H+ antiport), encoded by WP_081864321.1.
- D-Carnitine [cytosol] + L-Carnitine [periplasm] → L-Carnitine [cytosol] + D-Carnitine [periplasm]. L-carnitine/D-carnitine antiporter (periplasm), no gene assigned.
- H+ [periplasm] + D Arabinose [periplasm] → H+ [cytosol] + D Arabinose [cytosol]. D-arabinose transport via proton symport (periplasm), no gene assigned.
- H+ [periplasm] + D Arabinose [cytosol] → H+ [cytosol] + D Arabinose [periplasm]. D-arabinose transport via proton antiport (periplasm), no gene assigned.

Subsystem: Transport, Inner Membrane